Reactions with no subsystem in Saccharomyces cerevisiae S288C (part 3 of 16)
Subsystem of Model Exported from COBRA Toolbox (BrunoAGSa/Optimisation-of-curcumin-production-using-an-engineered-Saccharomyces-cerevisiae-model), a genome-scale metabolic model of Saccharomyces cerevisiae S288C. It holds 3335 reactions and 917 genes.

reaction | equation | compartment | EC | gene rule | PMID
TAG lipase (1-18:1, 2-16:1, 3-18:1), lipid particle | triglyceride (1-18:1, 2-16:1, 3-18:1) + H2O => H+ + oleate + diglyceride (1-18:1, 2-16:1) | cytoplasm | - | LDH1 or TGL4 or TGL3 or TGL5 | -
DAG lipase (1-18:1, 2-16:1), lipid particle | diglyceride (1-18:1, 2-16:1) + H2O => H+ + palmitoleate + 1-monoglyceride (18:1) | cytoplasm | - | TGL3 | -
diglyceride (1-18:1, 2-16:1) transport, cytoplasm-lipid particle | diglyceride (1-18:1, 2-16:1) (s_3504) <=> diglyceride (1-18:1, 2-16:1) (s_3055) | cytoplasm | - | - | -
TAG (1-18:1, 2-16:1, 3-18:1) transport, ER membrane-lipid particle | triglyceride (1-18:1, 2-16:1, 3-18:1) (s_3041) <=> triglyceride (1-18:1, 2-16:1, 3-18:1) (s_3081) | cytoplasm | - | - | -
TAG (1-18:1, 2-16:1, 3-18:0) transport, ER membrane-lipid particle | triglyceride (1-18:1, 2-16:1, 3-18:0) (s_3033) <=> triglyceride (1-18:1, 2-16:1, 3-18:0) (s_3073) | cytoplasm | - | - | -
TAG (1-18:1, 2-16:1, 3-16:0) transport, ER membrane-lipid particle | triglyceride (1-18:1, 2-16:1, 3-16:0) (s_3017) <=> triglyceride (1-18:1, 2-16:1, 3-16:0) (s_3056) | cytoplasm | - | - | -
PC (1-18:0, 2-18:1) diacylglycerol (1-18:1, 2-16:1) acyltransferase, ER membrane | diglyceride (1-18:1, 2-16:1) + phosphatidylcholine (1-18:0, 2-18:1) <=> triglyceride (1-18:1, 2-16:1, 3-18:1) + 1-acylglycerophosphocholine (18:0) | cytoplasm | - | LRO1 | -
PE (1-16:0, 2-18:1) diacylglycerol (1-18:1, 2-16:1) acyltransferase, ER membrane | diglyceride (1-18:1, 2-16:1) + phosphatidylethanolamine (1-16:0, 2-18:1) <=> triglyceride (1-18:1, 2-16:1, 3-18:1) + 1-acylglycerophosphoethanolamine (16:0) | cytoplasm | - | LRO1 | -
PE (1-16:1, 2-18:1) diacylglycerol (1-18:1, 2-16:1) acyltransferase, ER membrane | diglyceride (1-18:1, 2-16:1) + phosphatidylethanolamine (1-16:1, 2-18:1) <=> triglyceride (1-18:1, 2-16:1, 3-18:1) + 1-acylglycerophosphoethanolamine (16:1) | cytoplasm | - | LRO1 | -
PE (1-18:0, 2-18:1) diacylglycerol (1-18:1, 2-16:1) acyltransferase, ER membrane | diglyceride (1-18:1, 2-16:1) + phosphatidylethanolamine (1-18:0, 2-18:1) <=> triglyceride (1-18:1, 2-16:1, 3-18:1) + 1-acylglycerophosphoethanolamine (18:0) | cytoplasm | - | LRO1 | -
PE (1-18:1, 2-18:1) diacylglycerol (1-18:1, 2-16:1) acyltransferase, ER membrane | diglyceride (1-18:1, 2-16:1) + phosphatidylethanolamine (1-18:1, 2-18:1) <=> triglyceride (1-18:1, 2-16:1, 3-18:1) + 1-acylglycerophosphoethanolamine (18:1) | cytoplasm | - | LRO1 | -
PC (1-16:0, 2-18:1) diacylglycerol (1-18:1, 2-16:1) acyltransferase, ER membrane | diglyceride (1-18:1, 2-16:1) + phosphatidylcholine (1-16:0, 2-18:1) <=> triglyceride (1-18:1, 2-16:1, 3-18:1) + 1-acylglycerophosphocholine (16:0) | cytoplasm | - | LRO1 | -
PC (1-16:1, 2-18:1) diacylglycerol (1-18:1, 2-16:1) acyltransferase, ER membrane | diglyceride (1-18:1, 2-16:1) + phosphatidylcholine (1-16:1, 2-18:1) <=> triglyceride (1-18:1, 2-16:1, 3-18:1) + 1-acylglycerophosphocholine (16:1) | cytoplasm | - | LRO1 | -
PC (1-18:1, 2-18:1) diacylglycerol (1-18:1, 2-16:1) acyltransferase, ER membrane | diglyceride (1-18:1, 2-16:1) + phosphatidylcholine (1-18:1, 2-18:1) <=> triglyceride (1-18:1, 2-16:1, 3-18:1) + 1-acylglycerophosphocholine (18:1) | cytoplasm | - | LRO1 | -
isa triglyceride for TAG (1-18:1, 2-16:1, 3-18:1) | triglyceride (1-18:1, 2-16:1, 3-18:1) => 0.679012 triglyceride | cytoplasm | - | - | -
PC (1-18:1, 2-16:1) diacylglycerol (1-16:0, 2-18:1) acyltransferase, ER membrane | diglyceride (1-16:0, 2-18:1) + phosphatidylcholine (1-18:1, 2-16:1) <=> triglyceride (1-16:0, 2-18:1, 3-16:1) + 1-acylglycerophosphocholine (18:1) | cytoplasm | - | LRO1 | -
PE (1-16:0, 2-16:1) diacylglycerol (1-16:0, 2-18:1) acyltransferase, ER membrane | diglyceride (1-16:0, 2-18:1) + phosphatidylethanolamine (1-16:0, 2-16:1) <=> triglyceride (1-16:0, 2-18:1, 3-16:1) + 1-acylglycerophosphoethanolamine (16:0) | cytoplasm | - | LRO1 | -
PE (1-16:1, 2-16:1) diacylglycerol (1-16:0, 2-18:1) acyltransferase, ER membrane | diglyceride (1-16:0, 2-18:1) + phosphatidylethanolamine (1-16:1, 2-16:1) <=> triglyceride (1-16:0, 2-18:1, 3-16:1) + 1-acylglycerophosphoethanolamine (16:1) | cytoplasm | - | LRO1 | -
PE (1-18:0, 2-16:1) diacylglycerol (1-16:0, 2-18:1) acyltransferase, ER membrane | diglyceride (1-16:0, 2-18:1) + phosphatidylethanolamine (1-18:0, 2-16:1) <=> triglyceride (1-16:0, 2-18:1, 3-16:1) + 1-acylglycerophosphoethanolamine (18:0) | cytoplasm | - | LRO1 | -
PE (1-18:1, 2-16:1) diacylglycerol (1-16:0, 2-18:1) acyltransferase, ER membrane | diglyceride (1-16:0, 2-18:1) + phosphatidylethanolamine (1-18:1, 2-16:1) <=> triglyceride (1-16:0, 2-18:1, 3-16:1) + 1-acylglycerophosphoethanolamine (18:1) | cytoplasm | - | LRO1 | -
PC (1-16:0, 2-16:1) diacylglycerol (1-16:0, 2-18:1) acyltransferase, ER membrane | diglyceride (1-16:0, 2-18:1) + phosphatidylcholine (1-16:0, 2-16:1) <=> triglyceride (1-16:0, 2-18:1, 3-16:1) + 1-acylglycerophosphocholine (16:0) | cytoplasm | - | LRO1 | -
PC (1-16:1, 2-16:1) diacylglycerol (1-16:0, 2-18:1) acyltransferase, ER membrane | diglyceride (1-16:0, 2-18:1) + phosphatidylcholine (1-16:1, 2-16:1) <=> triglyceride (1-16:0, 2-18:1, 3-16:1) + 1-acylglycerophosphocholine (16:1) | cytoplasm | - | LRO1 | -
PC (1-18:0, 2-16:1) diacylglycerol (1-16:0, 2-18:1) acyltransferase, ER membrane | diglyceride (1-16:0, 2-18:1) + phosphatidylcholine (1-18:0, 2-16:1) <=> triglyceride (1-16:0, 2-18:1, 3-16:1) + 1-acylglycerophosphocholine (18:0) | cytoplasm | - | LRO1 | -
isa triglyceride for TAG (1-16:0, 2-18:1, 3-16:1) | triglyceride (1-16:0, 2-18:1, 3-16:1) => 0.654321 triglyceride | cytoplasm | - | - | -
TAG (1-16:0, 2-18:1, 3-16:1) transport, ER membrane-lipid particle | triglyceride (1-16:0, 2-18:1, 3-16:1) (s_3020) <=> triglyceride (1-16:0, 2-18:1, 3-16:1) (s_3060) | cytoplasm | - | - | -
PC (1-18:0, 2-18:1) diacylglycerol (1-16:0, 2-18:1) acyltransferase, ER membrane | diglyceride (1-16:0, 2-18:1) + phosphatidylcholine (1-18:0, 2-18:1) <=> triglyceride (1-16:0, 2-18:1, 3-18:1) + 1-acylglycerophosphocholine (18:0) | cytoplasm | - | LRO1 | -
PE (1-16:0, 2-18:1) diacylglycerol (1-16:0, 2-18:1) acyltransferase, ER membrane | diglyceride (1-16:0, 2-18:1) + phosphatidylethanolamine (1-16:0, 2-18:1) <=> triglyceride (1-16:0, 2-18:1, 3-18:1) + 1-acylglycerophosphoethanolamine (16:0) | cytoplasm | - | LRO1 | -
PE (1-16:1, 2-18:1) diacylglycerol (1-16:0, 2-18:1) acyltransferase, ER membrane | diglyceride (1-16:0, 2-18:1) + phosphatidylethanolamine (1-16:1, 2-18:1) <=> triglyceride (1-16:0, 2-18:1, 3-18:1) + 1-acylglycerophosphoethanolamine (16:1) | cytoplasm | - | LRO1 | -
PE (1-18:0, 2-18:1) diacylglycerol (1-16:0, 2-18:1) acyltransferase, ER membrane | diglyceride (1-16:0, 2-18:1) + phosphatidylethanolamine (1-18:0, 2-18:1) <=> triglyceride (1-16:0, 2-18:1, 3-18:1) + 1-acylglycerophosphoethanolamine (18:0) | cytoplasm | - | LRO1 | -
PE (1-18:1, 2-18:1) diacylglycerol (1-16:0, 2-18:1) acyltransferase, ER membrane | diglyceride (1-16:0, 2-18:1) + phosphatidylethanolamine (1-18:1, 2-18:1) <=> triglyceride (1-16:0, 2-18:1, 3-18:1) + 1-acylglycerophosphoethanolamine (18:1) | cytoplasm | - | LRO1 | -
PC (1-16:0, 2-18:1) diacylglycerol (1-16:0, 2-18:1) acyltransferase, ER membrane | diglyceride (1-16:0, 2-18:1) + phosphatidylcholine (1-16:0, 2-18:1) <=> triglyceride (1-16:0, 2-18:1, 3-18:1) + 1-acylglycerophosphocholine (16:0) | cytoplasm | - | LRO1 | -
PC (1-16:1, 2-18:1) diacylglycerol (1-16:0, 2-18:1) acyltransferase, ER membrane | diglyceride (1-16:0, 2-18:1) + phosphatidylcholine (1-16:1, 2-18:1) <=> triglyceride (1-16:0, 2-18:1, 3-18:1) + 1-acylglycerophosphocholine (16:1) | cytoplasm | - | LRO1 | -
PC (1-18:1, 2-18:1) diacylglycerol (1-16:0, 2-18:1) acyltransferase, ER membrane | diglyceride (1-16:0, 2-18:1) + phosphatidylcholine (1-18:1, 2-18:1) <=> triglyceride (1-16:0, 2-18:1, 3-18:1) + 1-acylglycerophosphocholine (18:1) | cytoplasm | - | LRO1 | -
isa triglyceride for TAG (1-16:0, 2-18:1, 3-18:1) | triglyceride (1-16:0, 2-18:1, 3-18:1) => 0.679012 triglyceride | cytoplasm | - | - | -
TAG (1-16:0, 2-18:1, 3-18:1) transport, ER membrane-lipid particle | triglyceride (1-16:0, 2-18:1, 3-18:1) (s_3036) <=> triglyceride (1-16:0, 2-18:1, 3-18:1) (s_3076) | cytoplasm | - | - | -
TAG lipase (1-16:0, 2-18:1, 3-18:1), lipid particle | triglyceride (1-16:0, 2-18:1, 3-18:1) + H2O => H+ + oleate + diglyceride (1-16:0, 2-18:1) | cytoplasm | - | LDH1 or TGL4 or TGL3 or TGL5 | -
diacylglycerol acyltransferase (1-16:0, 2-18:1, 3-18:0), lipid particle | stearoyl-CoA + diglyceride (1-16:0, 2-18:1) => CoA + triglyceride (1-16:0, 2-18:1, 3-18:0) | cytoplasm | - | DGA1 | -
TAG lipase (1-16:0, 2-18:1, 3-18:0), lipid particle | triglyceride (1-16:0, 2-18:1, 3-18:0) + H2O => H+ + stearate + diglyceride (1-16:0, 2-18:1) | cytoplasm | - | LDH1 or TGL4 or TGL3 or TGL5 | -
diacylglycerol acyltransferase (1-16:0, 2-18:1, 3-18:1), lipid particle | oleoyl-CoA + diglyceride (1-16:0, 2-18:1) => CoA + triglyceride (1-16:0, 2-18:1, 3-18:1) | cytoplasm | - | DGA1 | -
DAG lipase (1-16:0, 2-18:1), lipid particle | diglyceride (1-16:0, 2-18:1) + H2O => H+ + oleate + 1-monoglyceride (16:0) | cytoplasm | - | TGL3 | -
diglyceride (1-16:0, 2-18:1) transport, cytoplasm-lipid particle | diglyceride (1-16:0, 2-18:1) (s_3506) <=> diglyceride (1-16:0, 2-18:1) (s_3045) | cytoplasm | - | - | -
TAG (1-16:0, 2-18:1, 3-18:0) transport, ER membrane-lipid particle | triglyceride (1-16:0, 2-18:1, 3-18:0) (s_3028) <=> triglyceride (1-16:0, 2-18:1, 3-18:0) (s_3068) | cytoplasm | - | - | -
PC (1-18:1, 2-16:1) diacylglycerol (1-16:1, 2-18:1) acyltransferase, ER membrane | diglyceride (1-16:1, 2-18:1) + phosphatidylcholine (1-18:1, 2-16:1) <=> triglyceride (1-16:1, 2-18:1, 3-16:1) + 1-acylglycerophosphocholine (18:1) | cytoplasm | - | LRO1 | -
PE (1-16:0, 2-16:1) diacylglycerol (1-16:1, 2-18:1) acyltransferase, ER membrane | diglyceride (1-16:1, 2-18:1) + phosphatidylethanolamine (1-16:0, 2-16:1) <=> triglyceride (1-16:1, 2-18:1, 3-16:1) + 1-acylglycerophosphoethanolamine (16:0) | cytoplasm | - | LRO1 | -
PE (1-16:1, 2-16:1) diacylglycerol (1-16:1, 2-18:1) acyltransferase, ER membrane | diglyceride (1-16:1, 2-18:1) + phosphatidylethanolamine (1-16:1, 2-16:1) <=> triglyceride (1-16:1, 2-18:1, 3-16:1) + 1-acylglycerophosphoethanolamine (16:1) | cytoplasm | - | LRO1 | -
PE (1-18:0, 2-16:1) diacylglycerol (1-16:1, 2-18:1) acyltransferase, ER membrane | diglyceride (1-16:1, 2-18:1) + phosphatidylethanolamine (1-18:0, 2-16:1) <=> triglyceride (1-16:1, 2-18:1, 3-16:1) + 1-acylglycerophosphoethanolamine (18:0) | cytoplasm | - | LRO1 | -
PE (1-18:1, 2-16:1) diacylglycerol (1-16:1, 2-18:1) acyltransferase, ER membrane | diglyceride (1-16:1, 2-18:1) + phosphatidylethanolamine (1-18:1, 2-16:1) <=> triglyceride (1-16:1, 2-18:1, 3-16:1) + 1-acylglycerophosphoethanolamine (18:1) | cytoplasm | - | LRO1 | -
PC (1-16:0, 2-16:1) diacylglycerol (1-16:1, 2-18:1) acyltransferase, ER membrane | diglyceride (1-16:1, 2-18:1) + phosphatidylcholine (1-16:0, 2-16:1) <=> triglyceride (1-16:1, 2-18:1, 3-16:1) + 1-acylglycerophosphocholine (16:0) | cytoplasm | - | LRO1 | -
PC (1-16:1, 2-16:1) diacylglycerol (1-16:1, 2-18:1) acyltransferase, ER membrane | diglyceride (1-16:1, 2-18:1) + phosphatidylcholine (1-16:1, 2-16:1) <=> triglyceride (1-16:1, 2-18:1, 3-16:1) + 1-acylglycerophosphocholine (16:1) | cytoplasm | - | LRO1 | -
PC (1-18:0, 2-16:1) diacylglycerol (1-16:1, 2-18:1) acyltransferase, ER membrane | diglyceride (1-16:1, 2-18:1) + phosphatidylcholine (1-18:0, 2-16:1) <=> triglyceride (1-16:1, 2-18:1, 3-16:1) + 1-acylglycerophosphocholine (18:0) | cytoplasm | - | LRO1 | -
isa triglyceride for TAG (1-16:1, 2-18:1, 3-16:1) | triglyceride (1-16:1, 2-18:1, 3-16:1) => 0.654321 triglyceride | cytoplasm | - | - | -
TAG (1-16:1, 2-18:1, 3-16:1) transport, ER membrane-lipid particle | triglyceride (1-16:1, 2-18:1, 3-16:1) (s_3022) <=> triglyceride (1-16:1, 2-18:1, 3-16:1) (s_3062) | cytoplasm | - | - | -
PC (1-18:0, 2-18:1) diacylglycerol (1-16:1, 2-18:1) acyltransferase, ER membrane | diglyceride (1-16:1, 2-18:1) + phosphatidylcholine (1-18:0, 2-18:1) <=> triglyceride (1-16:1, 2-18:1, 3-18:1) + 1-acylglycerophosphocholine (18:0) | cytoplasm | - | LRO1 | -
PE (1-16:0, 2-18:1) diacylglycerol (1-16:1, 2-18:1) acyltransferase, ER membrane | diglyceride (1-16:1, 2-18:1) + phosphatidylethanolamine (1-16:0, 2-18:1) <=> triglyceride (1-16:1, 2-18:1, 3-18:1) + 1-acylglycerophosphoethanolamine (16:0) | cytoplasm | - | LRO1 | -
PE (1-16:1, 2-18:1) diacylglycerol (1-16:1, 2-18:1) acyltransferase, ER membrane | diglyceride (1-16:1, 2-18:1) + phosphatidylethanolamine (1-16:1, 2-18:1) <=> triglyceride (1-16:1, 2-18:1, 3-18:1) + 1-acylglycerophosphoethanolamine (16:1) | cytoplasm | - | LRO1 | -
PE (1-18:0, 2-18:1) diacylglycerol (1-16:1, 2-18:1) acyltransferase, ER membrane | diglyceride (1-16:1, 2-18:1) + phosphatidylethanolamine (1-18:0, 2-18:1) <=> triglyceride (1-16:1, 2-18:1, 3-18:1) + 1-acylglycerophosphoethanolamine (18:0) | cytoplasm | - | LRO1 | -
PE (1-18:1, 2-18:1) diacylglycerol (1-16:1, 2-18:1) acyltransferase, ER membrane | diglyceride (1-16:1, 2-18:1) + phosphatidylethanolamine (1-18:1, 2-18:1) <=> triglyceride (1-16:1, 2-18:1, 3-18:1) + 1-acylglycerophosphoethanolamine (18:1) | cytoplasm | - | LRO1 | -
PC (1-16:0, 2-18:1) diacylglycerol (1-16:1, 2-18:1) acyltransferase, ER membrane | diglyceride (1-16:1, 2-18:1) + phosphatidylcholine (1-16:0, 2-18:1) <=> triglyceride (1-16:1, 2-18:1, 3-18:1) + 1-acylglycerophosphocholine (16:0) | cytoplasm | - | LRO1 | -
PC (1-16:1, 2-18:1) diacylglycerol (1-16:1, 2-18:1) acyltransferase, ER membrane | diglyceride (1-16:1, 2-18:1) + phosphatidylcholine (1-16:1, 2-18:1) <=> triglyceride (1-16:1, 2-18:1, 3-18:1) + 1-acylglycerophosphocholine (16:1) | cytoplasm | - | LRO1 | -
PC (1-18:1, 2-18:1) diacylglycerol (1-16:1, 2-18:1) acyltransferase, ER membrane | diglyceride (1-16:1, 2-18:1) + phosphatidylcholine (1-18:1, 2-18:1) <=> triglyceride (1-16:1, 2-18:1, 3-18:1) + 1-acylglycerophosphocholine (18:1) | cytoplasm | - | LRO1 | -
isa triglyceride for TAG (1-16:1, 2-18:1, 3-18:1) | triglyceride (1-16:1, 2-18:1, 3-18:1) => 0.679012 triglyceride | cytoplasm | - | - | -
TAG (1-16:1, 2-18:1, 3-18:1) transport, ER membrane-lipid particle | triglyceride (1-16:1, 2-18:1, 3-18:1) (s_3038) <=> triglyceride (1-16:1, 2-18:1, 3-18:1) (s_3078) | cytoplasm | - | - | -
TAG lipase (1-16:1, 2-18:1, 3-18:1), lipid particle | triglyceride (1-16:1, 2-18:1, 3-18:1) + H2O => H+ + oleate + diglyceride (1-16:1, 2-18:1) | cytoplasm | - | LDH1 or TGL4 or TGL3 or TGL5 | -
diacylglycerol acyltransferase (1-16:1, 2-18:1, 3-18:1), lipid particle | oleoyl-CoA + diglyceride (1-16:1, 2-18:1) => CoA + triglyceride (1-16:1, 2-18:1, 3-18:1) | cytoplasm | - | DGA1 | -
DAG lipase (1-16:1, 2-18:1), lipid particle | diglyceride (1-16:1, 2-18:1) + H2O => H+ + oleate + 1-monoglyceride (16:1) | cytoplasm | - | TGL3 | -
diglyceride (1-16:1, 2-18:1) transport, cytoplasm-lipid particle | diglyceride (1-16:1, 2-18:1) (s_3508) <=> diglyceride (1-16:1, 2-18:1) (s_3049) | cytoplasm | - | - | -
PC (1-18:1, 2-16:1) diacylglycerol (1-18:0, 2-18:1) acyltransferase, ER membrane | diglyceride (1-18:0, 2-18:1) + phosphatidylcholine (1-18:1, 2-16:1) <=> triglyceride (1-18:0, 2-18:1, 3-16:1) + 1-acylglycerophosphocholine (18:1) | cytoplasm | - | LRO1 | -
PE (1-16:0, 2-16:1) diacylglycerol (1-18:0, 2-18:1) acyltransferase, ER membrane | diglyceride (1-18:0, 2-18:1) + phosphatidylethanolamine (1-16:0, 2-16:1) <=> triglyceride (1-18:0, 2-18:1, 3-16:1) + 1-acylglycerophosphoethanolamine (16:0) | cytoplasm | - | LRO1 | -
PE (1-16:1, 2-16:1) diacylglycerol (1-18:0, 2-18:1) acyltransferase, ER membrane | diglyceride (1-18:0, 2-18:1) + phosphatidylethanolamine (1-16:1, 2-16:1) <=> triglyceride (1-18:0, 2-18:1, 3-16:1) + 1-acylglycerophosphoethanolamine (16:1) | cytoplasm | - | LRO1 | -
PE (1-18:0, 2-16:1) diacylglycerol (1-18:0, 2-18:1) acyltransferase, ER membrane | diglyceride (1-18:0, 2-18:1) + phosphatidylethanolamine (1-18:0, 2-16:1) <=> triglyceride (1-18:0, 2-18:1, 3-16:1) + 1-acylglycerophosphoethanolamine (18:0) | cytoplasm | - | LRO1 | -
PE (1-18:1, 2-16:1) diacylglycerol (1-18:0, 2-18:1) acyltransferase, ER membrane | diglyceride (1-18:0, 2-18:1) + phosphatidylethanolamine (1-18:1, 2-16:1) <=> triglyceride (1-18:0, 2-18:1, 3-16:1) + 1-acylglycerophosphoethanolamine (18:1) | cytoplasm | - | LRO1 | -
PC (1-16:0, 2-16:1) diacylglycerol (1-18:0, 2-18:1) acyltransferase, ER membrane | diglyceride (1-18:0, 2-18:1) + phosphatidylcholine (1-16:0, 2-16:1) <=> triglyceride (1-18:0, 2-18:1, 3-16:1) + 1-acylglycerophosphocholine (16:0) | cytoplasm | - | LRO1 | -
PC (1-16:1, 2-16:1) diacylglycerol (1-18:0, 2-18:1) acyltransferase, ER membrane | diglyceride (1-18:0, 2-18:1) + phosphatidylcholine (1-16:1, 2-16:1) <=> triglyceride (1-18:0, 2-18:1, 3-16:1) + 1-acylglycerophosphocholine (16:1) | cytoplasm | - | LRO1 | -
PC (1-18:0, 2-16:1) diacylglycerol (1-18:0, 2-18:1) acyltransferase, ER membrane | diglyceride (1-18:0, 2-18:1) + phosphatidylcholine (1-18:0, 2-16:1) <=> triglyceride (1-18:0, 2-18:1, 3-16:1) + 1-acylglycerophosphocholine (18:0) | cytoplasm | - | LRO1 | -
isa triglyceride for TAG (1-18:0, 2-18:1, 3-16:1) | triglyceride (1-18:0, 2-18:1, 3-16:1) => 0.679012 triglyceride | cytoplasm | - | - | -
TAG (1-18:0, 2-18:1, 3-16:1) transport, ER membrane-lipid particle | triglyceride (1-18:0, 2-18:1, 3-16:1) (s_3024) <=> triglyceride (1-18:0, 2-18:1, 3-16:1) (s_3064) | cytoplasm | - | - | -
PC (1-18:0, 2-18:1) diacylglycerol (1-18:0, 2-18:1) acyltransferase, ER membrane | diglyceride (1-18:0, 2-18:1) + phosphatidylcholine (1-18:0, 2-18:1) <=> triglyceride (1-18:0, 2-18:1, 3-18:1) + 1-acylglycerophosphocholine (18:0) | cytoplasm | - | LRO1 | -
PE (1-16:0, 2-18:1) diacylglycerol (1-18:0, 2-18:1) acyltransferase, ER membrane | diglyceride (1-18:0, 2-18:1) + phosphatidylethanolamine (1-16:0, 2-18:1) <=> triglyceride (1-18:0, 2-18:1, 3-18:1) + 1-acylglycerophosphoethanolamine (16:0) | cytoplasm | - | LRO1 | -
PE (1-16:1, 2-18:1) diacylglycerol (1-18:0, 2-18:1) acyltransferase, ER membrane | diglyceride (1-18:0, 2-18:1) + phosphatidylethanolamine (1-16:1, 2-18:1) <=> triglyceride (1-18:0, 2-18:1, 3-18:1) + 1-acylglycerophosphoethanolamine (16:1) | cytoplasm | - | LRO1 | -
PE (1-18:0, 2-18:1) diacylglycerol (1-18:0, 2-18:1) acyltransferase, ER membrane | diglyceride (1-18:0, 2-18:1) + phosphatidylethanolamine (1-18:0, 2-18:1) <=> triglyceride (1-18:0, 2-18:1, 3-18:1) + 1-acylglycerophosphoethanolamine (18:0) | cytoplasm | - | LRO1 | -
PE (1-18:1, 2-18:1) diacylglycerol (1-18:0, 2-18:1) acyltransferase, ER membrane | diglyceride (1-18:0, 2-18:1) + phosphatidylethanolamine (1-18:1, 2-18:1) <=> triglyceride (1-18:0, 2-18:1, 3-18:1) + 1-acylglycerophosphoethanolamine (18:1) | cytoplasm | - | LRO1 | -
PC (1-16:0, 2-18:1) diacylglycerol (1-18:0, 2-18:1) acyltransferase, ER membrane | diglyceride (1-18:0, 2-18:1) + phosphatidylcholine (1-16:0, 2-18:1) <=> triglyceride (1-18:0, 2-18:1, 3-18:1) + 1-acylglycerophosphocholine (16:0) | cytoplasm | - | LRO1 | -
PC (1-16:1, 2-18:1) diacylglycerol (1-18:0, 2-18:1) acyltransferase, ER membrane | diglyceride (1-18:0, 2-18:1) + phosphatidylcholine (1-16:1, 2-18:1) <=> triglyceride (1-18:0, 2-18:1, 3-18:1) + 1-acylglycerophosphocholine (16:1) | cytoplasm | - | LRO1 | -
PC (1-18:1, 2-18:1) diacylglycerol (1-18:0, 2-18:1) acyltransferase, ER membrane | diglyceride (1-18:0, 2-18:1) + phosphatidylcholine (1-18:1, 2-18:1) <=> triglyceride (1-18:0, 2-18:1, 3-18:1) + 1-acylglycerophosphocholine (18:1) | cytoplasm | - | LRO1 | -
isa triglyceride for TAG (1-18:0, 2-18:1, 3-18:1) | triglyceride (1-18:0, 2-18:1, 3-18:1) => 0.703704 triglyceride | cytoplasm | - | - | -
TAG (1-18:0, 2-18:1, 3-18:1) transport, ER membrane-lipid particle | triglyceride (1-18:0, 2-18:1, 3-18:1) (s_3040) <=> triglyceride (1-18:0, 2-18:1, 3-18:1) (s_3080) | cytoplasm | - | - | -
PC (1-18:1, 2-18:1) diacylglycerol (1-18:1, 2-18:1) acyltransferase, ER membrane | diglyceride (1-18:1, 2-18:1) + phosphatidylcholine (1-18:1, 2-18:1) <=> triglyceride (1-18:1, 2-18:1, 3-18:1) + 1-acylglycerophosphocholine (18:1) | cytoplasm | - | LRO1 | -
PE (1-16:0, 2-18:1) diacylglycerol (1-18:1, 2-18:1) acyltransferase, ER membrane | diglyceride (1-18:1, 2-18:1) + phosphatidylethanolamine (1-16:0, 2-18:1) <=> triglyceride (1-18:1, 2-18:1, 3-18:1) + 1-acylglycerophosphoethanolamine (16:0) | cytoplasm | - | LRO1 | -
PE (1-16:1, 2-18:1) diacylglycerol (1-18:1, 2-18:1) acyltransferase, ER membrane | diglyceride (1-18:1, 2-18:1) + phosphatidylethanolamine (1-16:1, 2-18:1) <=> triglyceride (1-18:1, 2-18:1, 3-18:1) + 1-acylglycerophosphoethanolamine (16:1) | cytoplasm | - | LRO1 | -
PE (1-18:0, 2-18:1) diacylglycerol (1-18:1, 2-18:1) acyltransferase, ER membrane | diglyceride (1-18:1, 2-18:1) + phosphatidylethanolamine (1-18:0, 2-18:1) <=> triglyceride (1-18:1, 2-18:1, 3-18:1) + 1-acylglycerophosphoethanolamine (18:0) | cytoplasm | - | LRO1 | -
PE (1-18:1, 2-18:1) diacylglycerol (1-18:1, 2-18:1) acyltransferase, ER membrane | diglyceride (1-18:1, 2-18:1) + phosphatidylethanolamine (1-18:1, 2-18:1) <=> triglyceride (1-18:1, 2-18:1, 3-18:1) + 1-acylglycerophosphoethanolamine (18:1) | cytoplasm | - | LRO1 | -
PC (1-16:0, 2-18:1) diacylglycerol (1-18:1, 2-18:1) acyltransferase, ER membrane | diglyceride (1-18:1, 2-18:1) + phosphatidylcholine (1-16:0, 2-18:1) <=> triglyceride (1-18:1, 2-18:1, 3-18:1) + 1-acylglycerophosphocholine (16:0) | cytoplasm | - | LRO1 | -
PC (1-16:1, 2-18:1) diacylglycerol (1-18:1, 2-18:1) acyltransferase, ER membrane | diglyceride (1-18:1, 2-18:1) + phosphatidylcholine (1-16:1, 2-18:1) <=> triglyceride (1-18:1, 2-18:1, 3-18:1) + 1-acylglycerophosphocholine (16:1) | cytoplasm | - | LRO1 | -
PC (1-18:0, 2-18:1) diacylglycerol (1-18:1, 2-18:1) acyltransferase, ER membrane | diglyceride (1-18:1, 2-18:1) + phosphatidylcholine (1-18:0, 2-18:1) <=> triglyceride (1-18:1, 2-18:1, 3-18:1) + 1-acylglycerophosphocholine (18:0) | cytoplasm | - | LRO1 | -
isa triglyceride for TAG (1-18:1, 2-18:1, 3-18:1) | triglyceride (1-18:1, 2-18:1, 3-18:1) => 0.703704 triglyceride | cytoplasm | - | - | -
LPC phospholipase B (18:0), ER membrane | H2O + 1-acylglycerophosphocholine (18:0) => H+ + stearate + sn-glycero-3-phosphocholine | cytoplasm | - | NTE1 | -
fatty-acid--CoA ligase (octadecanoate), ER membrane | CoA + ATP + stearate <=> stearoyl-CoA + AMP + diphosphate | cytoplasm | - | FAA4 or FAA1 | -
elongase II or III (3-oxoicosanoyl-CoA) | malonyl-CoA + H+ + stearoyl-CoA => CO2 + CoA + 3-oxoicosanoyl-CoA | cytoplasm | - | ELO2 or ELO3 | -
B-ketoacyl-CoA reductase (3-hydroxyicosanoyl-CoA) | H+ + 3-oxoicosanoyl-CoA + NADPH => NADP(+) + 3-hydroxyicosanoyl-CoA | cytoplasm | - | IFA38 | -
NADP(+) transport, cytoplasm-ER membrane | NADP(+) (s_1207) <=> NADP(+) (s_2800) | cytoplasm | - | - | -
B-hydroxyacyl-CoA dehydratase (trans-icos-2-enoyl-CoA) | 3-hydroxyicosanoyl-CoA <=> H2O + trans-icos-2-enoyl-CoA | cytoplasm | - | PHS1 | -
trans-2-enoyl-CoA reductase (n-C20:0CoA) | H+ + NADPH + trans-icos-2-enoyl-CoA => icosanoyl-CoA + NADP(+) | cytoplasm | - | TSC13 | -
elongase II or III (3-oxodocosanoyl-CoA) | malonyl-CoA + H+ + icosanoyl-CoA => CO2 + CoA + 3-oxodocosanoyl-CoA | cytoplasm | - | ELO2 or ELO3 | -
B-ketoacyl-CoA reductase (3-hydroxydocosanoyl-CoA) | H+ + 3-oxodocosanoyl-CoA + NADPH => NADP(+) + 3-hydroxydocosanoyl-CoA | cytoplasm | - | IFA38 | -
B-hydroxyacyl-CoA dehydratase (trans-docos-2-enoyl-CoA) | 3-hydroxydocosanoyl-CoA <=> H2O + trans-docos-2-enoyl-CoA | cytoplasm | - | PHS1 | -
trans-2-enoyl-CoA reductase (n-C22:0CoA) | H+ + NADPH + trans-docos-2-enoyl-CoA => docosanoyl-CoA + NADP(+) | cytoplasm | - | TSC13 | -
elongase II or III (3-oxotetracosanoyl-CoA) | malonyl-CoA + H+ + docosanoyl-CoA => CO2 + CoA + 3-oxotetracosanoyl-CoA | cytoplasm | - | ELO2 or ELO3 | -
B-ketoacyl-CoA reductase (3-hydroxytetracosanoyl-CoA) | H+ + 3-oxotetracosanoyl-CoA + NADPH => NADP(+) + 3-hydroxytetracosanoyl-CoA | cytoplasm | - | IFA38 | -
B-hydroxyacyl-CoA dehydratase (trans-tetracos-2-enoyl-CoA) | 3-hydroxytetracosanoyl-CoA <=> H2O + trans-tetracos-2-enoyl-CoA | cytoplasm | - | PHS1 | -
trans-2-enoyl-CoA reductase (n-C24:0CoA) | H+ + NADPH + trans-tetracos-2-enoyl-CoA => tetracosanoyl-CoA + NADP(+) | cytoplasm | - | TSC13 | -
elongase III (3-oxohexacosanoyl-CoA) | malonyl-CoA + H+ + tetracosanoyl-CoA => CO2 + CoA + 3-oxohexacosanoyl-CoA | cytoplasm | - | ELO3 | -
B-ketoacyl-CoA reductase ((S)-3-hydroxyhexacosanoyl-CoA) | H+ + 3-oxohexacosanoyl-CoA + NADPH => NADP(+) + (S)-3-hydroxyhexacosanoyl-CoA | cytoplasm | - | IFA38 | -
B-hydroxyacyl-CoA dehydratase (trans-hexacos-2-enoyl-CoA) | (S)-3-hydroxyhexacosanoyl-CoA <=> H2O + trans-hexacos-2-enoyl-CoA | cytoplasm | - | PHS1 | -
trans-2-enoyl-CoA reductase (n-C26:0CoA) | H+ + NADPH + trans-hexacos-2-enoyl-CoA => NADP(+) + hexacosanoyl-CoA | cytoplasm | - | TSC13 | -
fatty-acid--CoA ligase (cerotic acid), ER membrane | CoA + ATP + cerotic acid <=> hexacosanoyl-CoA + AMP + diphosphate | cytoplasm | - | FAT1 | -
hexacosanoyl-CoA transport, cytoplasm-ER membrane | hexacosanoyl-CoA (s_0816) <=> hexacosanoyl-CoA (s_2816) | cytoplasm | - | - | -
fatty-acid--CoA ligase (lignoceric acid), ER membrane | CoA + ATP + lignoceric acid <=> tetracosanoyl-CoA + AMP + diphosphate | cytoplasm | - | FAT1 | -
tetracosanoyl-CoA transport, cytoplasm-ER membrane | tetracosanoyl-CoA (s_1479) <=> tetracosanoyl-CoA (s_2797) | cytoplasm | - | - | -
fatty-acid--CoA ligase (behenate), ER membrane | CoA + ATP + behenate <=> docosanoyl-CoA + AMP + diphosphate | cytoplasm | - | FAT1 | -
docosanoyl-CoA transport, cytoplasm-ER membrane | docosanoyl-CoA (s_2880) <=> docosanoyl-CoA (s_2795) | cytoplasm | - | - | -
icosanoyl-CoA transport, cytoplasm-ER membrane | icosanoyl-CoA (s_2878) <=> icosanoyl-CoA (s_2793) | cytoplasm | - | - | -
stearoyl-CoA desaturase (n-C18:0CoA -> n-C18:1CoA), ER membrane | H+ + stearoyl-CoA + oxygen + NADH => 2 H2O + NAD + oleoyl-CoA | cytoplasm | - | OLE1 | -
acyl-CoA:sterol acyltransferase (oleoyl-CoA:episterol), ER membrane | oleoyl-CoA + episterol <=> CoA + episteryl oleate | cytoplasm | - | ARE1 | -
episteryl oleate transport, ER membrane-lipid particle | episteryl oleate (s_3433) <=> episteryl oleate (s_3661) | cytoplasm | - | - | -
episteryl ester hydrolase (18:1), lipid particle | H2O + episteryl oleate => H+ + oleate + episterol | cytoplasm | - | YEH1 | -
episterol transport, ER membrane-lipid particle | episterol (s_3432) <=> episterol (s_3660) | cytoplasm | - | - | -
acyl-CoA:sterol acyltransferase (oleoyl-CoA:ergosterol), ER membrane | oleoyl-CoA + ergosterol <=> CoA + ergosteryl oleate | cytoplasm | - | ARE1 or ARE2 | -
isa ergosterol ester for ergosteryl oleate | ergosteryl oleate => ergosterol ester | cytoplasm | - | - | -
ergosterol ester transport, ER membrane-cytoplasm | ergosterol ester (s_3709) <=> ergosterol ester (s_0672) | cytoplasm | - | - | -
ergosteryl oleate transport, ER membrane-lipid particle | ergosteryl oleate (s_3442) <=> ergosteryl oleate (s_3658) | cytoplasm | - | - | -
ergosteryl ester hydrolase (18:1), lipid particle | H2O + ergosteryl oleate => ergosterol + H+ + oleate | cytoplasm | - | TGL1 or YEH1 | -
ergosterol transport | ergosterol (s_0666) <=> ergosterol (s_0669) | cytoplasm | - | - | -
acyl-CoA:sterol acyltransferase (oleoyl-CoA:fecosterol), ER membrane | oleoyl-CoA + fecosterol <=> CoA + fecosteryl oleate | cytoplasm | - | ARE1 | -
fecosteryl oleate transport, ER membrane-lipid particle | fecosteryl oleate (s_3436) <=> fecosteryl oleate (s_3663) | cytoplasm | - | - | -
fecosteryl ester hydrolase (18:1), lipid particle | H2O + fecosteryl oleate => fecosterol + H+ + oleate | cytoplasm | - | YEH1 | -
fecosterol transport, ER membrane-lipid particle | fecosterol (s_3435) <=> fecosterol (s_0703) | cytoplasm | - | - | -
acyl-CoA:sterol acyltransferase (oleoyl-CoA:lanosterol), ER membrane | oleoyl-CoA + lanosterol <=> CoA + lanosteryl oleate | cytoplasm | - | ARE1 | -
lanosteryl oleate transport, ER membrane-lipid particle | lanosteryl oleate (s_3439) <=> lanosteryl oleate (s_3666) | cytoplasm | - | - | -
lanosteryl ester hydrolase (18:1), lipid particle | H2O + lanosteryl oleate => H+ + oleate + lanosterol | cytoplasm | - | YEH1 | -
lanosterol transport, ER membrane-lipid particle | lanosterol (s_3438) <=> lanosterol (s_3665) | cytoplasm | - | - | -
acyl-CoA:sterol acyltransferase (oleoyl-CoA:zymosterol), ER membrane | oleoyl-CoA + zymosterol <=> CoA + zymosteryl oleate | cytoplasm | - | ARE1 | -
zymosteryl oleate transport, ER membrane-lipid particle | zymosteryl oleate (s_3445) <=> zymosteryl oleate (s_3668) | cytoplasm | - | - | -
zymosteryl ester hydrolase (18:1), lipid particle | H2O + zymosteryl oleate => H+ + zymosterol + oleate | cytoplasm | - | YEH1 | -
zymosterol transport, ER membrane-lipid particle | zymosterol (s_3444) <=> zymosterol (s_1572) | cytoplasm | - | - | -
zymosteryl oleate transport, ER membrane-cell envelope | zymosteryl oleate (s_3445) <=> zymosteryl oleate (s_3670) | cytoplasm | - | - | -
zymosteryl ester hydrolase (18:1), cell envelope | H2O + zymosteryl oleate => H+ + zymosterol + oleate | cytoplasm | - | YEH2 | -
zymosterol transport | zymosterol (s_1571) <=> zymosterol (s_1568) | cytoplasm | - | PDR11 or AUS1 | -
zymosterol transport | zymosterol (s_1568) <=> zymosterol (s_1569) | cytoplasm | - | - | -
S-adenosyl-methionine delta-24-sterol-c-methyltransferase | S-adenosyl-L-methionine + zymosterol => fecosterol + H+ + S-adenosyl-L-homocysteine | cytoplasm | - | ERG6 | -
C-8 sterol isomerase | fecosterol => episterol | cytoplasm | - | ERG2 | -
C-5 sterol desaturase | episterol + H+ + NADPH + oxygen => ergosta-5,7,24(28)-trien-3beta-ol + 2 H2O + NADP(+) | cytoplasm | - | ERG3 | -
C-22 sterol desaturase (NADP) | ergosta-5,7,24(28)-trien-3beta-ol + H+ + NADPH + oxygen => ergosta-5,7,22,24(28)-tetraen-3beta-ol + 2 H2O + NADP(+) | cytoplasm | - | ERG5 | -
ergosta-5,6,22,24,(28)-tetraen-3beta-ol transport | ergosta-5,7,22,24(28)-tetraen-3beta-ol (s_0662) <=> ergosta-5,7,22,24(28)-tetraen-3beta-ol (s_0663) | cytoplasm | - | - | -
C-s24 sterol reductase | ergosta-5,7,22,24(28)-tetraen-3beta-ol + H+ + NADPH => ergosterol + NADP(+) | cytoplasm | - | ERG4 | -
ergosterol transport | ergosterol (s_0667) <=> ergosterol (s_0666) | cytoplasm | - | - | -
UDP-glucose:ergosterol glucosyltransferase | ergosterol + UDP-D-glucose => ergosterol 3-beta-D-glucoside + H+ + UDP | cytoplasm | - | ATG26 | -
ergosterol transport | ergosterol (s_0668) <=> ergosterol (s_0666) | cytoplasm | - | PDR11 or AUS1 | -
ergosterol transport | ergosterol (s_0665) <=> ergosterol (s_0666) | cytoplasm | - | PDR11 or AUS1 | -
ergosterol transport | ergosterol (s_0666) <=> ergosterol (s_0665) | cytoplasm | - | - | -
ergosterol transport, cytoplasm-ER membrane | ergosterol (s_0666) <=> ergosterol (s_3441) | cytoplasm | - | - | -
acyl-CoA:sterol acyltransferase (palmitoleoyl-CoA:ergosterol), ER membrane | palmitoleoyl-CoA + ergosterol <=> CoA + ergosteryl palmitoleate | cytoplasm | - | ARE1 or ARE2 | -
isa ergosterol ester for ergosteryl palmitoleate | ergosteryl palmitoleate => 0.956522 ergosterol ester | cytoplasm | - | - | -
ergosteryl palmitoleate transport, ER membrane-lipid particle | ergosteryl palmitoleate (s_3443) <=> ergosteryl palmitoleate (s_3656) | cytoplasm | - | - | -
ergosteryl ester hydrolase (16:1), lipid particle | ergosteryl palmitoleate + H2O => ergosterol + H+ + palmitoleate | cytoplasm | - | TGL1 or YEH1 | -
ergosterol transport, ER-ER membrane | ergosterol (s_0667) <=> ergosterol (s_3441) | cytoplasm | - | - | -
NADP(+) transport | NADP(+) (s_1207) <=> NADP(+) (s_1208) | cytoplasm | - | - | -
ergosta-5,7,22,24(28)-tetraen-3beta-ol transport | ergosta-5,7,22,24(28)-tetraen-3beta-ol (s_2768) <=> ergosta-5,7,22,24(28)-tetraen-3beta-ol (s_0662) | cytoplasm | - | - | -
L-allo-threonine dehydrogenase | L-allothreonine + NADP(+) <=> H+ + L-2-amino-3-oxobutanoate + NADPH | cytoplasm | - | ORA1 | -
glycine C-acetyltransferase | CoA + L-2-amino-3-oxobutanoate => acetyl-CoA + L-glycine | cytoplasm | - | - | -
acetyl-CoA carboxylase, reaction | acetyl-CoA + ATP + bicarbonate => ADP + H+ + malonyl-CoA + phosphate | cytoplasm | - | BPL1 and ACC1 | -
Diketide-CoA synthase | feruloylCoA + malonyl-CoA => CO2 + CoA + feruloyl diketideCoA | cytoplasm | - | DCS | -
Curcumin synthase | feruloylCoA + feruloyl diketideCoA + H2O => CO2 + 2 CoA + curcumin | cytoplasm | - | CURS | -
fatty-acyl-CoA synthase (n-C16:0CoA) | acetyl-CoA + 21 H+ + 7 malonyl-CoA + 14 NADPH => 7 CO2 + 7 CoA + 7 H2O + 14 NADP(+) + palmitoyl-CoA | cytoplasm | - | FAS1 and FAS2 | -
L-serine dehydrogenase | L-serine + NADP(+) => H+ + L-alpha-formylglycine + NADPH | cytoplasm | - | ORA1 | -
methylenetetrahydrofolate dehydrogenase (NADP) | 5,10-methylenetetrahydrofolate + NADP(+) <=> 5,10-methenyl-THF + NADPH | cytoplasm | - | ADE3 | -
methenyltetrahydrofolate cyclohydrolase | 5,10-methenyl-THF + H2O <=> 10-formyl-THF + H+ | cytoplasm | - | ADE3 | -
L-tyrosine N-formyltransferase | 10-formyl-THF + L-tyrosine => H+ + N-formyl-L-tyrosine + THF | cytoplasm | - | DIT1 | -
N-formyltyrosine oxidase | H+ + 2 N-formyl-L-tyrosine + NADPH => N,N'-diformyldityrosine + NADP(+) | cytoplasm | - | DIT2 and DIT1 | -
N,N'-diformyldityrosine transport | N,N'-diformyldityrosine (s_1185) => N,N'-diformyldityrosine (s_1186) | cytoplasm | - | DTR1 | -
prephenate dehydrogenase (NADP) | NADP(+) + prephenate => 3-(4-hydroxyphenyl)pyruvate + CO2 + NADPH | cytoplasm | - | TYR1 | -
tyrosine transaminase | 3-(4-hydroxyphenyl)pyruvate + L-glutamate <=> 2-oxoglutarate + L-tyrosine | cytoplasm | - | ARO8 | -
isoleucine transaminase | 2-oxoglutarate + L-isoleucine <=> (S)-3-methyl-2-oxopentanoate + L-glutamate | cytoplasm | - | BAT2 | -
3-methyl-2-oxopentanoate decarboxylase | (S)-3-methyl-2-oxopentanoate + H+ => 2-methylbutanal + CO2 | cytoplasm | - | THI3 or PDC6 or PDC1 or PDC5 | -
aldehyde dehydrogenase (2-methylbutanol, NAD) | 2-methylbutanal + H+ + NADH => 2-methylbutanol + NAD | cytoplasm | - | ADH5 or SFA1 or ADH1 | -
alcohol acetyltransferase (2-methylbutanol) | 2-methylbutanol + acetyl-CoA => 2-methylbutyl acetate + CoA | cytoplasm | - | ATF2 or ATF1 | -
2-methylbutyl transport | 2-methylbutyl acetate (s_0172) => 2-methylbutyl acetate (s_0173) | cytoplasm | - | - | -
2-methyl-1-butanol transport | 2-methylbutanol (s_0169) <=> 2-methylbutanol (s_0170) | cytoplasm | - | - | -
2-methyl-1-butanol transport | 2-methylbutanol (s_0169) <=> 2-methylbutanol (s_0171) | cytoplasm | - | - | -
aldehyde dehydrogenase (2-methylbutanol, NADP) | 2-methylbutanal + H+ + NADPH => 2-methylbutanol + NADP(+) | cytoplasm | - | ADH7 or YPR1 or ADH6 | -
succinate-semialdehyde dehydrogenase (NADP) | H2O + NADP(+) + succinic semialdehyde => 2 H+ + NADPH + succinate | cytoplasm | - | UGA2 | -
soluble fumarate reductase | FADH2 + fumarate <=> FAD + succinate | cytoplasm | - | FRD1 | -
O-succinylhomoserine lyase (L-cysteine) | L-cysteine + O-succinyl-L-homoserine <=> H+ + L-cystathionine + succinate | cytoplasm | - | CYS3 | -
cystathionine b-lyase | H2O + L-cystathionine => ammonium + L-homocysteine + pyruvate | cytoplasm | - | STR3 | -
5-methyltetrahydropteroyltriglutamate-homocysteine S-methyltransferase | 5-methyltetrahydropteroyltri-L-glutamic acid + L-homocysteine => L-methionine + tetrahydropteroyltri-L-glutamic acid | cytoplasm | - | MET6 | -
methionine adenosyltransferase | ATP + H2O + L-methionine => diphosphate + phosphate + S-adenosyl-L-methionine | cytoplasm | - | SAM2 or SAM1 | -
Caffeic O-methyltransferase | caffeic acid + S-adenosyl-L-methionine => S-adenosyl-L-homocysteine + ferulic acid | cytoplasm | - | COMT | -
adenosylhomocysteinase | H2O + S-adenosyl-L-homocysteine => adenosine + L-homocysteine | cytoplasm | - | SAH1 | -
adenosine deaminase | adenosine + H+ + H2O => ammonium + inosine | cytoplasm | - | AAH1 | -
insosine kinase | ATP + inosine => ADP + H+ + IMP | cytoplasm | - | - | -
adenylosuccinate synthase | GTP + IMP + L-aspartate => adenylo-succinate + GDP + 2 H+ + phosphate | cytoplasm | - | ADE12 | -
IMP dehydrogenase | H2O + IMP + NAD => H+ + NADH + xanthosine-5-phosphate | cytoplasm | - | IMD2 or IMD3 or IMD4 | -
GMP synthase | ATP + H2O + L-glutamine + xanthosine-5-phosphate => AMP + diphosphate + GMP + 2 H+ + L-glutamate | cytoplasm | - | GUA1 | -
guanylate kinase | ATP + GMP => ADP + GDP | cytoplasm | - | GUK1 | -
guanylate kinase (GMP:dATP) | dATP + GMP <=> dADP + GDP | cytoplasm | - | GUK1 | -
nucleoside diphosphate kinase | ATP + dADP => ADP + dATP | cytoplasm | - | YNK1 | -
dATP deamination | dATP + H+ + H2O => ammonium + dITP | cytoplasm | - | - | -
nucleoside diphosphate kinase | ATP + dIDP <=> ADP + dITP | cytoplasm | - | YNK1 | -
dADP transport | dADP (s_0582) <=> dADP (s_0583) | cytoplasm | - | - | -
dADP deamination | dADP + H+ + H2O => ammonium + dIDP | cytoplasm | - | - | -
deoxyadenylate kinase | ATP + dAMP <=> ADP + dADP | cytoplasm | - | - | -
5'-nucleotidase (GMP) | GMP + H2O => guanosine + phosphate | cytoplasm | - | PHM8 | -
guanosine phosphorylase | guanosine + phosphate <=> alpha-D-ribose 1-phosphate + guanine | cytoplasm | - | PNP1 | -